NT5051 (franciscozorrilla/melanie_screen_GEMs): Fatty Acid Metabolism
Organism: an organism or community that the file does not name
5 reactions.
The model file names no subsystems; reactions are grouped by the subsystem or pathway that their identifiers have in BiGG, VMH, KEGG or MetaCyc, so a group may be only a fragment of its pathway.

- ATP + 9 Coenzyme A + 7 Flavin adenine dinucleotide oxidized + 8 H2O + 8 Nicotinamide adenine dinucleotide + Octadecenoate (n-C18:1) => 9 Acetyl-CoA + AMP + 7 Flavin adenine dinucleotide reduced + 8 H+ + 8 Nicotinamide adenine dinucleotide - reduced + Diphosphate in the cytosol. FAO10, no gene assigned.
- H2O + Phosphatidylethanolamine (dihexadecanoyl, n-C16:0) => 2-Acyl-sn-glycero-3-phosphoethanolamine (n-C16:0) + H+ + Hexadecanoate (n-C16:0) in the cytosol. PLIPA1E160 (EC 3.1.1.32), no gene assigned.
- ATP + 8 Coenzyme A + 7 Flavin adenine dinucleotide oxidized + 7 H2O + Hexadecanoate (n-C16:0) + 7 Nicotinamide adenine dinucleotide => 8 Acetyl-CoA + AMP + 7 Flavin adenine dinucleotide reduced + 7 H+ + 7 Nicotinamide adenine dinucleotide - reduced + Diphosphate in the cytosol. Fatty acid oxidation (n-C16:0), no gene assigned.
- H2O + Phosphatidylethanolamine (dioctadecanoyl, n-C18:0) => 2-Acyl-sn-glycero-3-phosphoethanolamine (n-C18:0) + H+ + Octadecanoate (n-C18:0) in the cytosol. PLIPA1E180 (EC 3.1.1.32), no gene assigned.
- ATP + 9 Coenzyme A + 8 Flavin adenine dinucleotide oxidized + 8 H2O + 8 Nicotinamide adenine dinucleotide + Octadecanoate (n-C18:0) => 9 Acetyl-CoA + AMP + 8 Flavin adenine dinucleotide reduced + 8 H+ + 8 Nicotinamide adenine dinucleotide - reduced + Diphosphate in the cytosol. Fatty acid oxidation (octadecanoate), no gene assigned.